reduced_model_S1 (LewisLabUCSD/iCHO3K): ANDROGEN AND ESTROGEN SYNTHESIS AND METABOLISM
Organism: an organism or community that the file does not name
16 reactions and 34 genes.

- nicotinamide adenine dinucleotide + estriol c <-> proton + nicotinamide adenine dinucleotide - reduced + 16alpha-hydroxyestrone in the cytosol. GapFill-R04681, encoded by Hsd17b1 or Hsd17b12 or Hsd17b2 or LOC100762147 or Hsd17b8 or Hsd17b7.
- proton + o2 + nicotinamide adenine dinucleotide phosphate - reduced + pregnenolone -> h2o + nicotinamide adenine dinucleotide phosphate + 17alpha-hydroxypregnenolone in the cytosol. Steroid 17Alpha-Monooxygenase, encoded by LOC100758683.
- 3'-phosphoadenosine 5'-phosphosulfate; (2r,3s,4r,5r)-5-(6-amino-9h-purin-9-yl)-4-hydroxy-2-({[(sulfonatooxy)phosphinato]oxy}methyl)oxolan-3-yl phosphate + 17alpha-hydroxypregnenolone -> proton + adenosine 3',5'-bismonophosphate + 17alpha-hydroxypregnenolone sulfate in the cytosol. Alcohol Sulfotransferase, encoded by Sult2b1.
- nicotinamide adenine dinucleotide + dehydroepiandrosterone -> proton + nicotinamide adenine dinucleotide - reduced + androst-5-ene-3,17-dione in the endoplasmic reticulum. 3Beta-Hydroxy-Delta5-Steroid Dehydrogenase, encoded by LOC100770922.
- androst-5-ene-3,17-dione -> androst-4-ene-3,17-dione in the endoplasmic reticulum. Steroid Delta-Isomerase, encoded by LOC100767530.
- proton + nicotinamide adenine dinucleotide phosphate - reduced + tststerone c -> nicotinamide adenine dinucleotide phosphate + 17beta-hydroxy-5alpha-androstan-3-one in the cytosol. 3-Oxo-5Alpha-Steroid 4-Dehydrogenase (NADP+), encoded by Srd5a2 or Srd5a3 or Srd5a1.
- nicotinamide adenine dinucleotide phosphate + 5alpha-androstane-3alpha,17beta-diol <-> proton + nicotinamide adenine dinucleotide phosphate - reduced + 17beta-hydroxy-5alpha-androstan-3-one in the cytosol. RE3108, encoded by LOC100752553.
- proton + nicotinamide adenine dinucleotide phosphate - reduced + androst-4-ene-3,17-dione <-> nicotinamide adenine dinucleotide phosphate + 5alpha-androstane-3,17-dione in the cytosol. Delta4-3-Oxosteroid 5Beta-Reductase, encoded by Akr1d1.
- 2 proton + o2 + tststerone c -> h2o + w hydroxy testosterone; 19-hydroxytestosterone in the cytosol. Unspecific Monooxygenase, encoded by LOC100766524 or LOC100750508 or LOC100754462 or LOC100765891 or LOC100765057 or LOC100769024 or LOC100759241 or LOC100751269 or LOC100755851 or LOC100769255 or LOC100761779 or LOC100754177 or LOC100772193 or LOC100766854 or LOC100771787 or LOC100772358 or LOC100774146.
- o2 + w hydroxy testosterone; 19-hydroxytestosterone -> hydrogen peroxide + 19-oxo-testosterone in the cytosol. Unspecific Monooxygenase, encoded by LOC100766524 or LOC100750508 or LOC100754462 or LOC100765891 or LOC100765057 or LOC100769024 or LOC100759241 or LOC100751269 or LOC100755851 or LOC100769255 or LOC100761779 or LOC100754177 or LOC100772193 or LOC100766854 or LOC100771787 or LOC100772358 or LOC100774146.
- proton + o2 + 19-oxo-testosterone -> h2o + formate + estradiol c in the cytosol. Unspecific Monooxygenase, encoded by LOC100766524 or LOC100750508 or LOC100754462 or LOC100765891 or LOC100765057 or LOC100769024 or LOC100759241 or LOC100751269 or LOC100755851 or LOC100769255 or LOC100761779 or LOC100754177 or LOC100772193 or LOC100766854 or LOC100771787 or LOC100772358 or LOC100774146.
- proton + o2 + nicotinamide adenine dinucleotide phosphate - reduced + estradiol c -> h2o + nicotinamide adenine dinucleotide phosphate + 2-hydroxyestradiol-17beta in the cytosol. RE3013 (EC 1.14.14.1), encoded by LOC100758683.
- s-adenosyl-l-methionine + 2-hydroxyestradiol-17beta <-> proton + s-adenosyl-l-homocysteine + 2-methoxyestradiol-17beta in the cytosol. RE2386 (EC 2.1.1.6), encoded by Comt.
- s-adenosyl-l-methionine + 2-hydroxyestrone <-> proton + s-adenosyl-l-homocysteine + 2-methoxyestrone in the cytosol. RE1630 (EC 2.1.1.6), encoded by Comt.
- proton + o2 + nicotinamide adenine dinucleotide phosphate - reduced + estrone cytosol -> h2o + nicotinamide adenine dinucleotide phosphate + 2-hydroxyestrone in the cytosol. RE1587 (EC 1.14.14.1), encoded by LOC100755851 and Por.
- proton + o2 + nicotinamide adenine dinucleotide phosphate - reduced + estrone cytosol -> h2o + nicotinamide adenine dinucleotide phosphate + 16alpha-hydroxyestrone in the cytosol. RE2235 (EC 1.14.13.-, 1.14.14.1), encoded by LOC100751269.